Lactobacillus sp. HMSC075D02 (Tjmoutinho/Lactobacillus): Streptomycin biosynthesis
Organism: Lactobacillus sp. HMSC075D02
8 reactions and 8 genes.
The model file names no subsystems; reactions are grouped by the subsystem or pathway that their identifiers have in BiGG, VMH, KEGG or MetaCyc, so a group may be only a fragment of its pathway.

- Glucose-1-phosphate + TTP <-> PPi + dTDPglucose in the cytosol. dTTP:alpha-D-glucose-1-phosphate thymidylyltransferase (EC 2.7.7.24), encoded by 1739469_._3_._peg_._2500.
- dTDPglucose -> H2O + dTDP-4-oxo-6-deoxy-D-glucose in the cytosol. dTDPglucose 4,6-hydro-lyase (EC 4.2.1.46), encoded by 1739469_._3_._peg_._2502.
- dTDP-4-oxo-6-deoxy-D-glucose <-> dTDP-4-oxo-L-rhamnose in the cytosol. dTDP-4-dehydro-6-deoxy-D-glucose 3,5-epimerase (EC 5.1.3.13), encoded by 1739469_._3_._peg_._2501.
- NADP + dTDP-rhamnose <-> NADPH + H+ + dTDP-4-oxo-L-rhamnose in the cytosol. dTDP-6-deoxy-L-mannose:NADP+ 4-oxidoreductase (EC 1.1.1.133), encoded by 1739469_._3_._peg_._2503 or 1739469_._3_._peg_._2503.
- H2O + Inositol 3-phosphate -> Phosphate + L-Inositol in the cytosol. 1D-myo-Inositol 3-phosphate phosphohydrolase (EC 3.1.3.25), encoded by 1739469_._3_._peg_._1479.
- NAD + L-Inositol <-> NADH + H+ + 2-Inosose in the cytosol. myo-Inositol:NAD+ 2-oxidoreductase (EC 1.1.1.18), encoded by 1739469_._3_._peg_._924.
- ATP + Streptomycin <-> ADP + Streptomycin 6-phosphate in the cytosol. ATP:streptomycin 6-phosphotransferase (EC 2.7.1.72), encoded by 1739469_._3_._peg_._3068.
- ATP + D-Glucose <-> ADP + H+ + D-glucose-6-phosphate in the cytosol. ATP:D-glucose 6-phosphotransferase (EC 2.7.1.1, 2.7.1.2), encoded by 1739469_._3_._peg_._846.

Genes: 1739469_._3_._peg_._2501, 1739469_._3_._peg_._2502, 1739469_._3_._peg_._924, 1739469_._3_._peg_._2500, 1739469_._3_._peg_._1479, 1739469_._3_._peg_._3068, 1739469_._3_._peg_._846, 1739469_._3_._peg_._2503